AGORA2 Shigella flexneri 6603 63: Cell wall biosynthesis
Organism: Shigella flexneri 6603 63
34 reactions and 21 genes.

reaction | equation | compartment | EC | gene rule | PMID
glucosamine-1-phosphate N-acetyltransferase | Acetyl-CoA + D-Glucosamine 1-phosphate => N-Acetyl-D-glucosamine 1-phosphate + CoA + H+ | cytosol | 2.3.1.157 | 766161.3.4225_5_4.peg | -
glutamine synthetase (uaaAgld) | ATP + Ammonium + Undecaprenyl-diphospho-N-acetylmuramoyl-(N-acetylglucosamine)-L-alanyl-D-glutamyl-L-lysyl-D-alanyl-D-alanine => ADP + H+ + phosphate + Undecaprenyl-diphospho-N-acetylmuramoyl-(N-acetylglucosamine)-L-alanyl-D-glutaminyl-L-lysyl-D-alanyl-D-alanine | cytosol | 6.3.1.2 | BD04_RS20110 | -
Hexadecanoyl(palmitoyl)-glycerol-3-phosphate O-acyltransferase | Glycerol 3-phosphate + fa6coa,Iso-C16:0 CoA Isohexadecanoyl-CoA <=> 1-hexadecanoyl-sn-glycerol 3-phosphate + CoA | cytosol | - | BD04_RS19075 or (BD04_RS17680 and BD04_RS06730) | -
phosphoglucosamine mutase | D-Glucosamine 1-phosphate <=> D-Glucosamine 6-phosphate | cytosol | 5.4.2.10 | 766161.3.3752_3.peg | -
Stearoyl-glycerol-3-phosphate O-acyltransferase | Glycerol 3-phosphate + Stearoyl-CoA (n-C18:0CoA) => 1-octadecanoyl-sn-glycerol 3-phosphate + CoA | cytosol | - | BD04_RS19075 or (BD04_RS17680 and BD04_RS06730) | -
Tetradecanoyl-CoA(myristoyl)-glycerol-3-phosphate O-acyltransferase | Glycerol 3-phosphate + Tetradecanoyl-CoA (n-C14:0CoA) <=> 1-tetradecanoyl-sn-glycerol 3-phosphate + CoA | cytosol | - | BD04_RS19075 or (BD04_RS06730 and BD04_RS17680) | -
dTDP-4-amino-4,6-dideoxy-D-glucose transaminase | dTDP-4-dehydro-6-deoxy-alpha-D-glucose(2-) + L-glutamate => 2-Oxoglutarate + dTDP-4-amino-4,6-dideoxy-D-galactose | cytosol | 2.6.1.59 | BD04_RS20565 | -
dTDP-4-amino-4,6-dideoxy-D-glucose acetyltransferase | Acetyl-CoA + dTDP-4-amino-4,6-dideoxy-D-galactose => CoA + dTDP-4-acetamido-4,6-dideoxy-D-galactose + H+ | cytosol | 2.3.1.210 | BD04_RS20570 | -
DTDP-4-Dehydrorhamnose 3, 5-Epimerase | dTDP-4-dehydro-6-deoxy-alpha-D-glucose(2-) => dTDP-4-dehydro-6-deoxy-L-mannose(2-) | cytosol | 5.1.3.13 | BD04_RS12395 | -
myristoyl-lipoteichoic acid synthesis (n=24), linked, N-acetylglucosamine substituted | Myristoyllipoteichoic acid (n=24), linked, unsubstituted + 24 UDP-N-acetyl-alpha-D-glucosamine(2-) <=> 24 H+ + Myristoyllipoteichoic acid (n=24), linked, N-acetyl-D-glucosamine + 24 UDP | cytosol | 2.7.8.- | BD04_RS20600 | -
palmitoyl-lipoteichoic acid synthesis (n=24), linked, N-acetylglucosamine substituted | Palmitoyllipoteichoic acid (n=24), linked, unsubstituted + 24 UDP-N-acetyl-alpha-D-glucosamine(2-) <=> 24 H+ + Palmitoyllipoteichoic acid (n=24), linked, N-acetyl-D-glucosamine + 24 UDP | cytosol | 2.7.8.- | BD04_RS20600 | -
stearoyl-lipoteichoic acid synthesis (n=24), linked, N-acetylglucosamine substituted | Stearoyllipoteichoic acid (n=24), linked, unsubstituted + 24 UDP-N-acetyl-alpha-D-glucosamine(2-) <=> 24 H+ + Stearoyllipoteichoic acid (n=24), linked, N-acetyl-D-glucosamine + 24 UDP | cytosol | 2.7.8.- | BD04_RS20600 | -
anteisopentadecanoyl-lipoteichoic acid synthesis (n=24), linked, N-acetylglucosamine substituted | Anteisopentadecanoyllipoteichoic acid (n=24), linked, unsubstituted + 24 UDP-N-acetyl-alpha-D-glucosamine(2-) <=> Anteisopentadecanoyllipoteichoic acid (n=24), linked, N-acetyl-D-glucosamine + 24 H+ + 24 UDP | cytosol | 2.7.8.- | BD04_RS20600 | -
anteisoheptadecanoyl-lipoteichoic acid synthesis (n=24), linked, N-acetylglucosamine substituted | Anteisoheptadecanoyllipoteichoic acid (n=24), linked, unsubstituted + 24 UDP-N-acetyl-alpha-D-glucosamine(2-) <=> Anteisoheptadecanoyllipoteichoic acid (n=24), linked, N-acetyl-D-glucosamine + 24 H+ + 24 UDP | cytosol | 2.7.8.- | BD04_RS20600 | -
isotetradecanoyl-lipoteichoic acid synthesis (n=24), linked, N-acetylglucosamine substituted | Isotetradecanoyllipoteichoic acid (n=24), linked, unsubstituted + 24 UDP-N-acetyl-alpha-D-glucosamine(2-) <=> 24 H+ + Isotetradecanoyllipoteichoic acid (n=24), linked, N-acetyl-D-glucosamine + 24 UDP | cytosol | 2.7.8.- | BD04_RS20600 | -
isopentadecanoyl-lipoteichoic acid synthesis (n=24), linked, N-acetylglucosamine substituted | Isopentadecanoyllipoteichoic acid (n=24), linked, unsubstituted + 24 UDP-N-acetyl-alpha-D-glucosamine(2-) <=> 24 H+ + Isopentadecanoyllipoteichoic acid (n=24), linked, N-acetyl-D-glucosamine + 24 UDP | cytosol | 2.7.8.- | BD04_RS20600 | -
isohexadecanoyl-lipoteichoic acid synthesis (n=24), linked, N-acetylglucosamine substituted | Isohexadecanoyllipoteichoic acid (n=24), linked, unsubstituted + 24 UDP-N-acetyl-alpha-D-glucosamine(2-) <=> 24 H+ + Isohexadecanoyllipoteichoic acid (n=24), linked, N-acetyl-D-glucosamine + 24 UDP | cytosol | 2.7.8.- | BD04_RS20600 | -
isoheptadecanoyl-lipoteichoic acid synthesis (n=24), linked, N-acetylglucosamine substituted | Isoheptadecanoyllipoteichoic acid (n=24), linked, unsubstituted + 24 UDP-N-acetyl-alpha-D-glucosamine(2-) <=> 24 H+ + Isoheptadecanoyllipoteichoic acid (n=24), linked, N-acetyl-D-glucosamine + 24 UDP | cytosol | 2.7.8.- | BD04_RS20600 | -
UDP-N-acetylenolpyruvoylglucosamine reductase | H+ + NADPH + UDP-N-acetyl-3-O-(1-carboxyvinyl)-D-glucosamine => NADP+ + UDP-N-acetylmuramate | cytosol | 1.1.1.158 | BD04_RS00195 | -
UDP-N-acetylmuramoyl-L-alanine synthetase | L-alanine + ATP + UDP-N-acetylmuramate => ADP + H+ + phosphate + UDP-N-acetylmuramoyl-L-alanine | cytosol | 6.3.2.8 | BD04_RS00480 | -
UDP-N-acetylmuramoyl-L-alanyl-D-glutamate synthetase | ATP + D-Glutamate + UDP-N-acetylmuramoyl-L-alanine => ADP + H+ + phosphate + UDP-N-acetylmuramoyl-L-alanyl-D-glutamate | cytosol | 6.3.2.9 | BD04_RS00465 | -
UDP-N-acetylmuramoyl-L-alanyl-D-glutamyl-meso-2,6-diaminopimelate synthetase | meso-2,6-Diaminoheptanedioate + ATP + UDP-N-acetylmuramoyl-L-alanyl-D-glutamate => ADP + H+ + phosphate + UDP-N-acetylmuramoyl-L-alanyl-D-gamma-glutamyl-meso-2,6-diaminopimelate | cytosol | 6.3.2.13 | BD04_RS00450 | -
UDP-N-acetylmuramoyl-L-alanyl-D-glutamyl-meso-2,6-diaminopimeloyl-D-alanyl-D-alanine synthetase | D-Alanyl-D-alanine + ATP + UDP-N-acetylmuramoyl-L-alanyl-D-gamma-glutamyl-meso-2,6-diaminopimelate => ADP + H+ + phosphate + UDP-N-acetylmuramoyl-L-alanyl-D-glutamyl-meso-2,6-diaminopimeloyl-D-alanyl-D-alanine | cytosol | 6.3.2.15 | - | -
phospho-N-acetylmuramoyl-pentapeptide-transferase (meso-2,6-diaminopimelate) | Undecaprenyl phosphate + UDP-N-acetylmuramoyl-L-alanyl-D-glutamyl-meso-2,6-diaminopimeloyl-D-alanyl-D-alanine => Undecaprenyl-diphospho-N-acetylmuramoyl-L-alanyl-D-glutamyl-meso-2,6-diaminopimeloyl-D-alanyl-D-alanine + UMP | cytosol | 2.7.8.13 | BD04_RS00460 | -
UDP-N-acetylglucosamine-N-acetylmuramyl-(pentapeptide)pyrophosphoryl-undecaprenol N-acetylglucosamine transferase | UDP-N-acetyl-alpha-D-glucosamine(2-) + Undecaprenyl-diphospho-N-acetylmuramoyl-L-alanyl-D-glutamyl-meso-2,6-diaminopimeloyl-D-alanyl-D-alanine => H+ + Undecaprenyl-diphospho-N-acetylmuramoyl-(N-acetylglucosamine)-L-ala-D-glu-meso-2,6-diaminopimeloyl-D-ala-D-ala + UDP | cytosol | 2.4.1.227 | BD04_RS00475 | -
glutamine synthetase (uaagmda) | ATP + Ammonium + Undecaprenyl-diphospho-N-acetylmuramoyl-(N-acetylglucosamine)-L-ala-D-glu-meso-2,6-diaminopimeloyl-D-ala-D-ala => ADP + H+ + phosphate + Undecaprenyl-diphospho-N-acetylmuramoyl-(N-acetylglucosamine)-L-alanyl-D-glutaminyl-meso-2,6-diaminopimeloyl-D-alanyl-D-alanine | cytosol | 6.3.1.2 | BD04_RS20110 | -
Peptidoglycan subunit synthesis | Peptidoglycan polymer (n-1 subunits) + H+ + Undecaprenyl-diphospho-N-acetylmuramoyl-(N-acetylglucosamine)-L-ala-D-glu-meso-2,6-diaminopimeloyl-D-ala-D-ala => Peptidoglycan polymer (n subunits) + CO2 + Undecaprenyl diphosphate | cytosol | - | BD04_RS23130 or BD04_RS00755 | -
undecaprenyl-diphosphatase | H2O + Undecaprenyl diphosphate => H+ + phosphate + Undecaprenyl phosphate | cytosol | 3.6.1.27 | BD04_RS17670 | -
UDP-N-acetylglucosamine:undecaprenylphosphate N-acetylglucosamine -1-phosphate transferase | UDP-N-acetyl-alpha-D-glucosamine(2-) + Undecaprenyl phosphate => UMP + Undecaprenyl diphospho N-acetyl-glucosamine | cytosol | 2.7.8.33 | BD04_RS20600 | -
phospho-N-acetylmuramoyl-pentapeptide-transferase (gamma-glutamate) | UDP-N-acetylmuramoyl-L-alanyl-gamma-D-glutamyl-L-lysyl-D-alanyl-D-alanine + Undecaprenyl phosphate => Undecaprenyl-diphospho-N-acetylmuramoyl-L-alanyl-gamma-D-glutamyl-L-lysyl-D-alanyl-D-alanine + UMP | cytosol | 2.7.8.13 | BD04_RS00460 | -
UDP-N-acetylglucosamine-N-acetylmuramyl-(pentapeptide)pyrophosphoryl-undecaprenol N-acetylglucosamine transferase | Undecaprenyl-diphospho-N-acetylmuramoyl-L-alanyl-gamma-D-glutamyl-L-lysyl-D-alanyl-D-alanine + UDP-N-acetyl-alpha-D-glucosamine(2-) => H+ + Undecaprenyl-diphospho-N-acetylmuramoyl-(N-acetylglucosamine)-L-alanyl-gamma-D-glutamyl-L-lysyl-D-alanyl-D-alanine + UDP | cytosol | 2.4.1.227 | BD04_RS00475 | -
glutamine synthetase (uaaGgla) | ATP + Ammonium + Undecaprenyl-diphospho-N-acetylmuramoyl-(N-acetylglucosamine)-L-alanyl-gamma-D-glutamyl-L-lysyl-D-alanyl-D-alanine => ADP + H+ + phosphate + Undecaprenyl-diphospho-N-acetylmuramoyl-(N-acetylglucosamine)-L-alanyl-D-isoglutaminyl-L-lysyl-D-alanyl-D-alanine | cytosol | 6.3.1.2 | BD04_RS20110 | -
Undecaprenyl diphosphate synthase | Farnesyl diphosphate + 8 Isopentenyl diphosphate => 8 Diphosphate + Undecaprenyl diphosphate | cytosol | 2.5.1.31 | BD04_RS00870 | -
URFGTT | 2-Octaprenyl-6-methoxy-1,4-benzoquinone + S-Adenosyl-L-methionine => 2-Octaprenyl-3-methyl-6-methoxy-1,4-benzoquinone + S-Adenosyl-L-homocysteine + H+ | cytosol | 2.1.1.- | 766161.3.4131_13.peg | -